Lactobacillus rhamnosus strain Lrh23 (Tjmoutinho/Lactobacillus): Riboflavin metabolism
Organism: Lacticaseibacillus rhamnosus
3 reactions and 2 genes.
The model file names no subsystems; reactions are grouped by the subsystem or pathway that their identifiers have in BiGG, VMH, KEGG or MetaCyc, so a group may be only a fragment of its pathway.

reaction | equation | compartment | EC | gene rule | PMID
rxn00392_c: ATP:riboflavin 5'-phosphotransferase | ATP + Riboflavin <=> ADP + FMN + H+ | cytosol | 2.7.1.26 | 47715_._143_._peg_._1463 and 47715_._143_._peg_._1463 | -
rxn00122_c: ATP:FMN adenylyltransferase | ATP + FMN => PPi + FAD | cytosol | 2.7.7.2 | 47715_._143_._peg_._1463 and 47715_._143_._peg_._1463 | -
rxn02475_c: 2,5-Diamino-6-hydroxy-4-(5-phosphoribosylamino)-pyrimidine 2-aminohydrolase | H2O + H+ + 2,5-Diamino-6-(5'-phosphoribosylamino)-4-pyrimidineone => NH3 + 5-Amino-6--5-phosphoribosylaminouracil | cytosol | 3.5.4.26 | 47715_._143_._peg_._1044 | -